MetaCyc:starch biosynthesis in an organism or community that the file does not name
Subsystem of Model Exported from COBRA Toolbox (emilpaulitz/PCM), a genome-scale metabolic model of an organism or community that the file does not name. It holds 12 reactions and 7 genes.

reaction | equation | compartment | EC | gene rule | PMID
G1P adenylyltransferase | Adenosine 5-triphosphate + H+, proton + Glucose 1-phosphate + 0.227572 prot_G00596 + 0.220574 prot_G01244 -> Diphosphate, Pyrophosphate + ADP-Glucose | chloroplast | 2.7.7.27 | ATCol_0_2G27390 and ATCol_0_5G46200 | -
G1P adenylyltransferase | Adenosine 5-triphosphate + H+, proton + Glucose 1-phosphate + 0.220574 prot_G01244 + 0.225177 prot_G01339 -> Diphosphate, Pyrophosphate + ADP-Glucose | chloroplast | 2.7.7.27 | ATCol_0_5G26180 and ATCol_0_5G46200 | -
G1P adenylyltransferase | Adenosine 5-triphosphate + H+, proton + Glucose 1-phosphate + 0.248996 prot_F4I8U2 + 0.227572 prot_G00596 -> Diphosphate, Pyrophosphate + ADP-Glucose | chloroplast | 2.7.7.27 | ATCol_0_2G27390 and At1g05610 | -
G1P adenylyltransferase | Adenosine 5-triphosphate + H+, proton + Glucose 1-phosphate + 0.248996 prot_F4I8U2 + 0.225177 prot_G01339 -> Diphosphate, Pyrophosphate + ADP-Glucose | chloroplast | 2.7.7.27 | ATCol_0_5G26180 and At1g05610 | -
G1P adenylyltransferase | Adenosine 5-triphosphate + H+, proton + Glucose 1-phosphate + 0.220574 prot_G01244 + 0.268301 prot_P55230 -> Diphosphate, Pyrophosphate + ADP-Glucose | chloroplast | 2.7.7.27 | ATCol_0_5G46200 and At1g27680 | -
G1P adenylyltransferase | Adenosine 5-triphosphate + H+, proton + Glucose 1-phosphate + 0.248996 prot_F4I8U2 + 0.268301 prot_P55230 -> Diphosphate, Pyrophosphate + ADP-Glucose | chloroplast | 2.7.7.27 | At1g05610 and At1g27680 | -
Phosphoglucomutase | beta-D-glucose 6-phosphate + 0.0395889 prot_G01358 -> Glucose 1-phosphate | chloroplast | 5.4.2.2 | ATCol_0_5G49490 | -
Phosphoglucomutase (reversible) | Glucose 1-phosphate + 0.116714 prot_G01358 -> beta-D-glucose 6-phosphate | chloroplast | 5.4.2.2 | ATCol_0_5G49490 | -
alpha-D-glucose 1,6-phosphomutase | 2 H+, proton + Glucose 1-phosphate + 0.116714 prot_G01358 -> D-Glucose 6-phosphate | chloroplast | 5.4.2.2 | ATCol_0_5G49490 | -
alpha-D-glucose 1,6-phosphomutase (reversible) | D-Glucose 6-phosphate + 0.0395889 prot_G01358 -> 2 H+, proton + Glucose 1-phosphate | chloroplast | 5.4.2.2 | ATCol_0_5G49490 | -
alpha-D-Glucose 6-phosphate ketol-isomerase | alpha-D-Glucose 6-phosphate + 0.00466817 prot_G00947 -> D-Fructose 6-phosphate | chloroplast | 5.3.1.9 | ATCol_0_4G35980 | -
alpha-D-Glucose 6-phosphate ketol-isomerase (reversible) | D-Fructose 6-phosphate + 0.0239154 prot_G00947 -> alpha-D-Glucose 6-phosphate | chloroplast | 5.3.1.9 | ATCol_0_4G35980 | -